# Metabolic pathways - Helicobacter pylori 35A (part 4 of 4)
KEGG pathway hpo01100
Organism: Helicobacter pylori 35A (Prokaryotes > Bacteria > Campylobacterota > Helicobacter)
The steps and any description are KEGG's general ones. This genome's genes are matched to them by orthology.

Further reactions:
Guanosine 3'-diphosphate 5'-triphosphate <=> Guanosine 3',5'-bis(diphosphate). Guanosine 3'-diphosphate 5'-triphosphate + H2O <=> Guanosine 3',5'-bis(diphosphate) + Orthophosphate (R03409, EC 3.6.1.11, 3.6.1.40). Catalysed by exopolyphosphatase / guanosine-5'-triphosphate,3'-diphosphate pyrophosphatase: HMPREF4655_20520.
Guanosine 3',5'-bis(diphosphate) <=> GDP. Guanosine 3',5'-bis(diphosphate) + H2O <=> GDP + Diphosphate (R00336, EC 3.1.7.2). Catalysed by GTP diphosphokinase / guanosine-3',5'-bis(diphosphate) 3'-diphosphatase: HMPREF4655_20824.
3',5'-Cyclic GMP <=> GMP. 3',5'-Cyclic GMP + H2O <=> GMP (R01234, EC 3.1.4.17). Catalysed by 3',5'-cyclic-nucleotide phosphodiesterase: HMPREF4655_20650.
Guanine <=> GMP. GMP + Diphosphate <=> Guanine + 5-Phospho-alpha-D-ribose 1-diphosphate (R01229, EC 2.4.2.22). Catalysed by xanthine phosphoribosyltransferase: HMPREF4655_20865.
Xanthine <=> Xanthosine 5'-phosphate. Xanthosine 5'-phosphate + Diphosphate <=> Xanthine + 5-Phospho-alpha-D-ribose 1-diphosphate (R02142, EC 2.4.2.22). Catalysed by xanthine phosphoribosyltransferase: HMPREF4655_20865.
Xanthosine 5'-phosphate <=> Xanthosine. Xanthosine 5'-phosphate + H2O <=> Xanthosine + Orthophosphate (R02719, EC 3.1.3.5). Catalysed by 5'/3'-nucleotidase: surE.
Xanthosine <=> Xanthine. Xanthosine + Orthophosphate <=> Xanthine + alpha-D-Ribose 1-phosphate (R02297, EC 2.4.2.1). Catalysed by purine-nucleoside phosphorylase: deoD.
Deoxyguanosine <=> dGMP. dGMP + H2O <=> Deoxyguanosine + Orthophosphate (R01968, EC 3.1.3.5). Catalysed by 5'/3'-nucleotidase: surE.
Deoxyguanosine <=> Guanine. Deoxyguanosine + Orthophosphate <=> Guanine + 2-Deoxy-D-ribose 1-phosphate (R01969, EC 2.4.2.1). Catalysed by purine-nucleoside phosphorylase: deoD.
Tetrahydrofolate <=> 10-Formyltetrahydrofolate. 10-Formyltetrahydrofolate + H2O <=> Formate + Tetrahydrofolate (R00944, EC 3.5.1.10). Catalysed by formyltetrahydrofolate deformylase: purU (HMPREF4655_20027).
Folinic acid <=> 5,10-Methenyltetrahydrofolate. ATP + Folinic acid + H+ <=> ADP + Orthophosphate + 5,10-Methenyltetrahydrofolate (R02301, EC 6.3.3.2). Catalysed by 5-formyltetrahydrofolate cyclo-ligase: HMPREF4655_20839.
Tetrahydrofolate <=> 10-Formyltetrahydrofolate. L-Methionyl-tRNA + 10-Formyltetrahydrofolate <=> Tetrahydrofolate + N-Formylmethionyl-tRNA (R03940, EC 2.1.2.9). Catalysed by methionyl-tRNA formyltransferase: fmt (HMPREF4655_21330).
Adenylyl sulfate <=> P1,P4-Bis(5'-adenosyl)tetraphosphate. Adenylyl sulfate + ATP <=> Sulfate + P1,P4-Bis(5'-adenosyl)tetraphosphate (R01618, EC 2.7.7.53). Catalysed by ATP adenylyltransferase: HMPREF4655_20859.
Adenosine <=> Adenine. Adenosine + Orthophosphate <=> Adenine + alpha-D-Ribose 1-phosphate (R01561, EC 2.4.2.1). Catalysed by purine-nucleoside phosphorylase: deoD.
AMP <=> Adenine. AMP + Diphosphate <=> Adenine + 5-Phospho-alpha-D-ribose 1-diphosphate (R00190, EC 2.4.2.7). Catalysed by adenine phosphoribosyltransferase: apt (HMPREF4655_21029).
P1,P4-Bis(5'-adenosyl)tetraphosphate <=> ADP. ADP + ATP <=> Orthophosphate + P1,P4-Bis(5'-adenosyl)tetraphosphate (R00126, EC 2.7.7.53). Catalysed by ATP adenylyltransferase: HMPREF4655_20859.
3',5'-Cyclic AMP <=> AMP. 3',5'-Cyclic AMP + H2O <=> AMP (R00191, EC 3.1.4.17). Catalysed by 3',5'-cyclic-nucleotide phosphodiesterase: HMPREF4655_20650.
dADP <=> dAMP. ATP + dAMP <=> ADP + dADP (R01547, EC 2.7.4.3). Catalysed by adenylate kinase: HMPREF4655_20983.
dAMP <=> Deoxyadenosine. dAMP + H2O <=> Deoxyadenosine + Orthophosphate (R02088, EC 3.1.3.5). Catalysed by 5'/3'-nucleotidase: surE.
Deoxyadenosine <=> Adenine. Deoxyadenosine + Orthophosphate <=> Adenine + 2-Deoxy-D-ribose 1-phosphate (R02557, EC 2.4.2.1). Catalysed by purine-nucleoside phosphorylase: deoD.
1-(5'-Phosphoribosyl)-5-amino-4-imidazolecarboxamide <=> 5-Amino-4-imidazolecarboxyamide. 1-(5'-Phosphoribosyl)-5-amino-4-imidazolecarboxamide + Diphosphate <=> 5-Amino-4-imidazolecarboxyamide + 5-Phospho-alpha-D-ribose 1-diphosphate (R04378, EC 2.4.2.7). Catalysed by adenine phosphoribosyltransferase: apt.
Hypoxanthine <=> Deoxyinosine. Deoxyinosine + Orthophosphate <=> Hypoxanthine + 2-Deoxy-D-ribose 1-phosphate (R02748, EC 2.4.2.1). Catalysed by purine-nucleoside phosphorylase: deoD.
IMP <=> GMP. IMP + Ammonia + NADP+ <=> GMP + NADPH + H+ (R01134, EC 1.7.1.7). Catalysed by GMP reductase: guaC (HMPREF4655_20741).
Dimethylallyl diphosphate <=> tRNA containing 6-isopentenyladenosine. Dimethylallyl diphosphate + tRNA adenine <=> Diphosphate + tRNA containing 6-isopentenyladenosine (R01122, EC 2.5.1.75). Catalysed by tRNA dimethylallyltransferase: miaA (HMPREF4655_20007).
2-Oxobutanoate <=> Propanoyl-CoA. 2 Oxidized ferredoxin + 2-Oxobutanoate + CoA <=> 2 Reduced ferredoxin + Propanoyl-CoA + CO2 + 2 H+ (R01199, EC 1.2.7.1). Catalysed by pyruvate ferredoxin oxidoreductase alpha subunit: porA; pyruvate ferredoxin oxidoreductase beta subunit: HMPREF4655_21300; pyruvate ferredoxin oxidoreductase delta subunit: porD; pyruvate ferredoxin oxidoreductase gamma subunit: HMPREF4655_21297.
D-Fructose 1-phosphate <=> Glycerone phosphate. D-Fructose 1-phosphate <=> Glycerone phosphate + D-Glyceraldehyde (R02568, EC 4.1.2.13). Catalysed by fructose-bisphosphate aldolase, class II: fba.
beta-D-Glucose <=> beta-D-Glucose 6-phosphate. ATP + beta-D-Glucose <=> ADP + beta-D-Glucose 6-phosphate (R01600, EC 2.7.1.2). Catalysed by glucokinase: glk.
CTP <=> CMP. CTP + H2O <=> CMP + Diphosphate (R00515, EC 3.6.1.-). Catalysed by nucleoside triphosphate pyrophosphatase: maf (HMPREF4655_21431).
CMP <=> Cytidine. CMP + H2O <=> Cytidine + Orthophosphate (R00511, EC 3.1.3.5). Catalysed by 5'/3'-nucleotidase: surE.
dCTP <=> dUTP. dCTP + H2O <=> dUTP + Ammonia (R02325, EC 3.5.4.13). Catalysed by dCTP deaminase: dcd (HMPREF4655_21273).
dUDP <=> dUMP. ATP + dUMP <=> ADP + dUDP (R02098, EC 2.7.4.9). Catalysed by dTMP kinase: tmk.
L-Serine <=> Dehydroalanine. L-Serine <=> Dehydroalanine + H2O (R00590, EC 4.3.1.17). Catalysed by L-serine dehydratase: HMPREF4655_20375.
L-Serine <=> 5,10-Methylenetetrahydromethanopterin. L-Serine + 5,6,7,8-Tetrahydromethanopterin <=> 5,10-Methylenetetrahydromethanopterin + Glycine + H2O (R09099, EC 2.1.2.1). Catalysed by glycine hydroxymethyltransferase: glyA.
Uroporphyrinogen I <=> Coproporphyrinogen I. Uroporphyrinogen I <=> Coproporphyrinogen I + 4 CO2 (R04972, EC 4.1.1.37). Catalysed by uroporphyrinogen decarboxylase: hemE.
Hydroxyproline <=> L-1-Pyrroline-3-hydroxy-5-carboxylate. Hydroxyproline + NAD+ <=> L-1-Pyrroline-3-hydroxy-5-carboxylate + NADH + H+ (R03291, EC 1.5.1.2). Catalysed by pyrroline-5-carboxylate reductase: proC.
Hydroxyproline <=> L-1-Pyrroline-3-hydroxy-5-carboxylate. Hydroxyproline + NADP+ <=> L-1-Pyrroline-3-hydroxy-5-carboxylate + NADPH + H+ (R03293, EC 1.5.1.2). Catalysed by pyrroline-5-carboxylate reductase: proC.
alpha-D-Ribose 1-phosphate <=> D-Ribose 5-phosphate (R01057, EC 5.4.2.2, 5.4.2.7). Catalysed by phosphopentomutase: deoB (HMPREF4655_21370); phosphomannomutase / phosphoglucomutase: HMPREF4655_21467.
UMP <=> UTP. UTP + H2O <=> UMP + Diphosphate (R00662, EC 3.6.1.-). Catalysed by nucleoside triphosphate pyrophosphatase: maf.
UMP <=> Uridine. UMP + H2O <=> Uridine + Orthophosphate (R00963, EC 3.1.3.5). Catalysed by 5'/3'-nucleotidase: surE.
Thiamin diphosphate <=> Thiamin triphosphate. Thiamin diphosphate + ADP <=> Thiamin triphosphate + AMP (R11319, EC 2.7.4.3). Catalysed by adenylate kinase: HMPREF4655_20983.
2-Polyprenyl-6-methoxy-1,4-benzoquinone <=> 2-Polyprenyl-3-methyl-6-methoxy-1,4-benzoquinone. 2-Polyprenyl-6-methoxy-1,4-benzoquinone + S-Adenosyl-L-methionine <=> 2-Polyprenyl-3-methyl-6-methoxy-1,4-benzoquinone + S-Adenosyl-L-homocysteine (R08774). Catalysed by demethylmenaquinone methyltransferase / 2-methoxy-6-polyprenyl-1,4-benzoquinol methylase: ubiE.
meso-2,6-Diaminoheptanedioate <=> UDP-N-acetylmuramoyl-L-alanyl-gamma-D-glutamyl-meso-2,6-diaminopimelate. ATP + UDP-N-acetylmuramoyl-L-alanyl-D-glutamate + meso-2,6-Diaminoheptanedioate <=> ADP + Orthophosphate + UDP-N-acetylmuramoyl-L-alanyl-gamma-D-glutamyl-meso-2,6-diaminopimelate (R02788, EC 6.3.2.13). Catalysed by UDP-N-acetylmuramoyl-L-alanyl-D-glutamate--2,6-diaminopimelate ligase: murE (HMPREF4655_20092).
UDP-N-acetylmuramoyl-L-alanyl-gamma-D-glutamyl-meso-2,6-diaminopimelate <=> UDP-N-acetylmuramoyl-L-alanyl-D-glutamyl-6-carboxy-L-lysyl-D-alanyl-D-alanine. ATP + UDP-N-acetylmuramoyl-L-alanyl-gamma-D-glutamyl-meso-2,6-diaminopimelate + D-Alanyl-D-alanine <=> ADP + Orthophosphate + UDP-N-acetylmuramoyl-L-alanyl-D-glutamyl-6-carboxy-L-lysyl-D-alanyl-D-alanine (R04617, EC 6.3.2.10). Catalysed by UDP-N-acetylmuramoyl-tripeptide--D-alanyl-D-alanine ligase: HMPREF4655_20860.
UDP-N-acetylmuramoyl-L-alanyl-D-glutamyl-6-carboxy-L-lysyl-D-alanyl-D-alanine <=> Undecaprenyl-diphospho-N-acetylmuramoyl-L-alanyl-D-glutamyl-meso-2,6-diaminopimeloyl-D-alanyl-D-alanine. UDP-N-acetylmuramoyl-L-alanyl-D-glutamyl-6-carboxy-L-lysyl-D-alanyl-D-alanine + di-trans,poly-cis-Undecaprenyl phosphate <=> UMP + Undecaprenyl-diphospho-N-acetylmuramoyl-L-alanyl-D-glutamyl-meso-2,6-diaminopimeloyl-D-alanyl-D-alanine (R05630, EC 2.7.8.13). Catalysed by phospho-N-acetylmuramoyl-pentapeptide-transferase: mraY (HMPREF4655_21111).
Undecaprenyl-diphospho-N-acetylmuramoyl-L-alanyl-D-glutamyl-meso-2,6-diaminopimeloyl-D-alanyl-D-alanine <=> Undecaprenyl-diphospho-N-acetylmuramoyl-(N-acetylglucosamine)-L-alanyl-D-glutamyl-meso-2,6-diaminopimeloyl-D-alanyl-D-alanine. Undecaprenyl-diphospho-N-acetylmuramoyl-L-alanyl-D-glutamyl-meso-2,6-diaminopimeloyl-D-alanyl-D-alanine + UDP-N-acetyl-alpha-D-glucosamine <=> Undecaprenyl-diphospho-N-acetylmuramoyl-(N-acetylglucosamine)-L-alanyl-D-glutamyl-meso-2,6-diaminopimeloyl-D-alanyl-D-alanine + UDP (R05032, EC 2.4.1.227). Catalysed by UDP-N-acetylglucosamine--N-acetylmuramyl-(pentapeptide) pyrophosphoryl-undecaprenol N-acetylglucosamine transferase: murG (HMPREF4655_21344).
(Indol-3-yl)acetamide <=> Indole-3-acetate. (Indol-3-yl)acetamide + H2O <=> Indole-3-acetate + Ammonia (R03096, EC 3.5.1.4). Catalysed by amidase: amiE.
3-Hydroxyanthranilate <=> Cinnavalininate. 2 3-Hydroxyanthranilate + 4 Oxygen <=> Cinnavalininate + 2 Superoxide + 2 Hydrogen peroxide + 2 H+ (R02670, EC 1.11.1.6). Catalysed by catalase: HMPREF4655_20711, HMPREF4655_20720.
Nicotinate D-ribonucleotide <=> Nicotinate D-ribonucleoside. Nicotinate D-ribonucleotide + H2O <=> Nicotinate D-ribonucleoside + Orthophosphate (R03346, EC 3.1.3.5). Catalysed by 5'/3'-nucleotidase: surE.
Nicotinate D-ribonucleoside <=> Nicotinate. Nicotinate D-ribonucleoside + Orthophosphate <=> Nicotinate + alpha-D-Ribose 1-phosphate + H+ (R02295, EC 2.4.2.1). Catalysed by purine-nucleoside phosphorylase: deoD.
NAD+ <=> NADP+. ATP + NAD+ <=> ADP + NADP+ (R00104, EC 2.7.1.23). Catalysed by NAD+ kinase: HMPREF4655_20141.
NAD+ <=> Nicotinamide. NAD+ + Histone N6-acetyl-L-lysine + H2O <=> Nicotinamide + Histone-L-lysine + O-Acetyl-ADP-ribose + H+ (R10633, EC 2.3.1.286). Catalysed by NAD-dependent protein deacetylase/lipoamidase: HMPREF4655_21451.
NAD+ <=> Nicotinamide. NAD+ + Protein N6-acetyl-L-lysine + H2O <=> Nicotinamide + Protein lysine + O-Acetyl-ADP-ribose + H+ (R10634, EC 2.3.1.286). Catalysed by NAD-dependent protein deacetylase/lipoamidase: HMPREF4655_21451.
dGDP <=> dGMP. ATP + dGMP <=> ADP + dGDP (R02090, EC 2.7.4.8). Catalysed by guanylate kinase: gmk.
L-Alanine <=> Pyruvate. L-Alanine + NAD+ + H2O <=> Pyruvate + Ammonia + NADH + H+ (R00396, EC 1.4.1.1). Catalysed by alanine dehydrogenase: ald (HMPREF4655_20136).
L-Alanine <=> D-Alanine (R00401, EC 5.1.1.1). Catalysed by alanine racemase: alr (HMPREF4655_21173).
4-Guanidinobutanamide <=> 4-Guanidinobutanoate. 4-Guanidinobutanamide + H2O <=> 4-Guanidinobutanoate + Ammonia (R03180, EC 3.5.1.4). Catalysed by amidase: amiE.
Indole <=> L-Tryptophan. L-Serine + Indole <=> L-Tryptophan + H2O (R00674, EC 4.2.1.20). Catalysed by tryptophan synthase alpha chain: trpA; tryptophan synthase beta chain: trpB.
O-Phospho-L-serine <=> L-Cysteine. O-Phospho-L-serine + Hydrogen sulfide <=> L-Cysteine + Orthophosphate (R07274, EC 2.5.1.47). Catalysed by cysteine synthase: HMPREF4655_20347.
Thiamine <=> 5-(2-Hydroxyethyl)-4-methylthiazole + 4-Amino-5-hydroxymethyl-2-methylpyrimidine. Thiamine + H2O <=> 4-Amino-5-hydroxymethyl-2-methylpyrimidine + 5-(2-Hydroxyethyl)-4-methylthiazole + H+ (R02133, EC 3.5.99.2). Catalysed by thiaminase (transcriptional activator TenA): HMPREF4655_21479.
4-Amino-5-aminomethyl-2-methylpyrimidine <=> 4-Amino-5-hydroxymethyl-2-methylpyrimidine. 4-Amino-5-aminomethyl-2-methylpyrimidine + H2O <=> 4-Amino-5-hydroxymethyl-2-methylpyrimidine + Ammonia (R09993, EC 3.5.99.2). Catalysed by thiaminase (transcriptional activator TenA): HMPREF4655_21479.
dTTP <=> dTMP. dTTP + H2O <=> dTMP + Diphosphate (R11323, EC 3.6.1.-). Catalysed by nucleoside triphosphate pyrophosphatase: maf.
Thymidine <=> dTMP. dTMP + H2O <=> Thymidine + Orthophosphate (R01569, EC 3.1.3.5). Catalysed by 5'/3'-nucleotidase: surE.
7,8-Diaminononanoate <=> 8-Amino-7-(carboxyamino)nonanoate. 7,8-Diaminononanoate + CO2 <=> 8-Amino-7-(carboxyamino)nonanoate (R12933, EC 6.3.3.3). Catalysed by dethiobiotin synthetase: bioD.
Biotin <=> Biotinyl-5'-AMP. ATP + Biotin <=> Diphosphate + Biotinyl-5'-AMP (R01074, EC 6.3.4.15). Catalysed by BirA family transcriptional regulator, biotin operon repressor / biotin---[acetyl-CoA-carboxylase] ligase: HMPREF4655_21329.
Biotinyl-5'-AMP <=> Holo-[carboxylase]. Biotinyl-5'-AMP + Apo-[carboxylase] <=> AMP + Holo-[carboxylase] (R05145, EC 6.3.4.15). Catalysed by BirA family transcriptional regulator, biotin operon repressor / biotin---[acetyl-CoA-carboxylase] ligase: HMPREF4655_21329.
Urea <=> HCO3-. Urea + 2 H2O <=> HCO3- + 2 Ammonia (R13420, EC 3.5.1.5). Catalysed by urease subunit alpha: ureC (HMPREF4655_20299); urease subunit gamma/beta: ureB (HMPREF4655_20300).
HCO3- <=> CO2. HCO3- + H+ <=> CO2 + H2O (R10092, EC 4.2.1.1). Catalysed by carbonic anhydrase: cah (HMPREF4655_20210); carbonic anhydrase: HMPREF4655_21377.
Reduced FMN <=> Prenylated FMNH2. Dimethylallyl phosphate + Reduced FMN <=> Prenylated FMNH2 + Orthophosphate (R11225, EC 2.5.1.129). Catalysed by flavin prenyltransferase: HMPREF4655_20074.
Propanoate <=> Propanoyl-CoA. ATP + Propanoate + CoA <=> AMP + Diphosphate + Propanoyl-CoA (R00925, EC 6.2.1.1). Catalysed by acetyl-CoA synthetase: acsA.
Propanoate <=> Propanoyl phosphate. ATP + Propanoate <=> ADP + Propanoyl phosphate (R01353, EC 2.7.2.1). Catalysed by acetate kinase: ackA.
Agmatine <=> N-Carbamoylputrescine. Agmatine + H2O <=> N-Carbamoylputrescine + Ammonia (R01416, EC 3.5.3.12). Catalysed by agmatine deiminase: HMPREF4655_21533.
N-Carbamoylputrescine <=> Putrescine. N-Carbamoylputrescine + H2O <=> Putrescine + CO2 + Ammonia (R01152, EC 3.5.1.53). Catalysed by N-carbamoylputrescine amidase: HMPREF4655_20843.
Agmatine <=> N1-[(S)-3-amino-3-carboxypropyl]agmatine. N1-[(S)-3-amino-3-carboxypropyl]agmatine + NADP+ + H2O <=> Agmatine + L-Aspartate 4-semialdehyde + NADPH + H+ (R13291, EC 1.5.1.55). Catalysed by carboxyaminopropylagmatine dehydrogenase: LYS1 (HMPREF4655_20104).
N1-[(S)-3-amino-3-carboxypropyl]agmatine <=> N1-(3-Aminopropyl)agmatine. N1-[(S)-3-amino-3-carboxypropyl]agmatine <=> N1-(3-Aminopropyl)agmatine + CO2 (R13284, EC 4.1.1.127). Catalysed by carboxyaminopropylagmatine decarboxylase: nspC (HMPREF4655_20224).
L-Glutamate 5-semialdehyde <=> L-Glutamate. L-Glutamate 5-semialdehyde + NAD+ + H2O <=> L-Glutamate + NADH + H+ (R00245, EC 1.2.1.88). Catalysed by RHH-type transcriptional regulator, proline utilization regulon repressor / proline dehydrogenase / delta 1-pyrroline-5-carboxylate dehydrogenase: HMPREF4655_20277.
sn-Glycerol 3-phosphate <=> Glycerone phosphate. sn-Glycerol 3-phosphate + NAD+ <=> Glycerone phosphate + NADH + H+ (R00842, EC 1.1.1.94). Catalysed by glycerol-3-phosphate dehydrogenase (NAD(P)+): gpsA (HMPREF4655_21194).
sn-Glycerol 3-phosphate <=> Glycerone phosphate. sn-Glycerol 3-phosphate + NADP+ <=> Glycerone phosphate + NADPH + H+ (R00844, EC 1.1.1.94). Catalysed by glycerol-3-phosphate dehydrogenase (NAD(P)+): gpsA.
sn-Glycerol 3-phosphate <=> 1-Acyl-sn-glycerol 3-phosphate. Acyl phosphate + sn-Glycerol 3-phosphate <=> 1-Acyl-sn-glycerol 3-phosphate + Orthophosphate (R12241, EC 2.3.1.275). Catalysed by acyl phosphate:glycerol-3-phosphate acyltransferase: plsY (HMPREF4655_20106).
1-Organyl-2-lyso-sn-glycero-3-phosphocholine <=> 1-Radyl-2-acyl-sn-glycero-3-phosphocholine. 1-Radyl-2-acyl-sn-glycero-3-phosphocholine + H2O <=> 1-Organyl-2-lyso-sn-glycero-3-phosphocholine + Carboxylate (R07387, EC 3.1.1.4). Catalysed by phospholipase A1/A2: HMPREF4655_21105.
1,2-Diacyl-sn-glycerol <=> Phosphatidate. ATP + 1,2-Diacyl-sn-glycerol <=> ADP + Phosphatidate (R02240, EC 2.7.1.107). Catalysed by diacylglycerol kinase (ATP): HMPREF4655_20903.
CDP-diacylglycerol <=> Phosphatidylglycerophosphate. CDP-diacylglycerol + sn-Glycerol 3-phosphate <=> CMP + Phosphatidylglycerophosphate (R01801, EC 2.7.8.5). Catalysed by CDP-diacylglycerol---glycerol-3-phosphate 3-phosphatidyltransferase: pgsA (HMPREF4655_20675).
Phosphatidylglycerophosphate <=> Phosphatidylglycerol. Phosphatidylglycerophosphate + H2O <=> Phosphatidylglycerol + Orthophosphate (R02029, EC 3.1.3.27). Catalysed by phosphatidylglycerophosphatase A: pgpA (HMPREF4655_20863).
D-Glucose 6-phosphate <=> D-Glucose. ATP + D-Glucose <=> ADP + D-Glucose 6-phosphate (R00299, EC 2.7.1.2). Catalysed by glucokinase: glk.
D-Glucose 6-phosphate <=> D-Fructose 6-phosphate (R00771, EC 5.3.1.9). Catalysed by glucose-6-phosphate isomerase: pgi.
Glutathione <=> Cys-Gly. Glutathione + H2O <=> Cys-Gly + L-Glutamate (R00494, EC 3.4.19.13). Catalysed by gamma-glutamyltranspeptidase / glutathione hydrolase: ggt (HMPREF4655_21307).
Cys-Gly <=> Glycine + L-Cysteine. Cys-Gly + H2O <=> L-Cysteine + Glycine (R00899, EC 3.4.11.1). Catalysed by leucyl aminopeptidase: HMPREF4655_21031.
Glutathione <=> (5-L-Glutamyl)-L-amino acid. Glutathione + L-Amino acid <=> Cys-Gly + (5-L-Glutamyl)-L-amino acid (R01262, EC 2.3.2.2). Catalysed by gamma-glutamyltranspeptidase / glutathione hydrolase: ggt.
R-S-Glutathione <=> R-S-Cysteinylglycine. R-S-Glutathione + H2O <=> R-S-Cysteinylglycine + L-Glutamate (R03916, EC 2.3.2.2). Catalysed by gamma-glutamyltranspeptidase / glutathione hydrolase: ggt.
R-S-Cysteinylglycine <=> S-Substituted L-cysteine. R-S-Cysteinylglycine + H2O <=> S-Substituted L-cysteine + Glycine (R04951, EC 3.4.11.1). Catalysed by leucyl aminopeptidase: HMPREF4655_21031.
L-Fuculose 1-phosphate <=> Glycerone phosphate. L-Fuculose 1-phosphate <=> Glycerone phosphate + (S)-Lactaldehyde (R02262, EC 4.1.2.17). Catalysed by L-fuculose-phosphate aldolase: HMPREF4655_20343.
Nitroalkane <=> Nitrite. Ethylnitronate + Oxygen + Reduced FMN <=> Acetaldehyde + Nitrite + FMN + H2O (R00025, EC 1.13.12.16). Catalysed by nitronate monooxygenase: HMPREF4655_20826.
4-Hydroxy-2-oxoglutarate <=> Glyoxylate. 4-Hydroxy-2-oxoglutarate <=> Pyruvate + Glyoxylate (R00470, EC 4.1.3.42). Catalysed by 2-dehydro-3-deoxyphosphogluconate aldolase / (4S)-4-hydroxy-2-oxoglutarate aldolase: eda.
L-Asparagine <=> L-Aspartate. L-Asparagine + H2O <=> L-Aspartate + Ammonia (R00485, EC 3.5.1.1). Catalysed by L-asparaginase: HMPREF4655_20883.
Formamide <=> Ammonia. Formamide + H2O <=> Formate + Ammonia (R00524, EC 3.5.1.49). Catalysed by formamidase: amiF (HMPREF4655_21429).
ITP <=> IDP. ATP + IDP <=> ADP + ITP (R00722, EC 2.7.4.6). Catalysed by nucleoside-diphosphate kinase: HMPREF4655_20438.
Ethanol <=> Acetaldehyde. Ethanol + NADP+ <=> Acetaldehyde + NADPH + H+ (R00746, EC 1.1.1.2). Catalysed by alcohol dehydrogenase (NADP+): HMPREF4655_21293.
2-Oxosuccinamate <=> Oxaloacetate. 2-Oxosuccinamate + H2O <=> Oxaloacetate + Ammonia (R00348, EC 3.5.1.3). Catalysed by omega-amidase: HMPREF4655_20552.
Acyl-[acyl-carrier protein] <=> trans-2,3-Dehydroacyl-[acyl-carrier protein]. Acyl-[acyl-carrier protein] + NADP+ <=> trans-2,3-Dehydroacyl-[acyl-carrier protein] + NADPH + H+ (R01404, EC 1.3.1.10). Catalysed by enoyl-[acyl-carrier protein] reductase I: HMPREF4655_20435.
Deoxycytidine <=> dCMP. dCMP + H2O <=> Deoxycytidine + Orthophosphate (R01664, EC 3.1.3.5). Catalysed by 5'/3'-nucleotidase: surE.
(R)-S-Lactoylglutathione <=> (R)-Lactate. (R)-S-Lactoylglutathione + H2O <=> Glutathione + (R)-Lactate (R01736, EC 3.1.2.6). Catalysed by hydroxyacylglutathione hydrolase: HMPREF4655_20783.
Arachidonate <=> Phosphatidylcholine. Phosphatidylcholine + H2O <=> 1-Acyl-sn-glycero-3-phosphocholine + Arachidonate (R01317, EC 3.1.1.4). Catalysed by phospholipase A1/A2: HMPREF4655_21105.
Nicotinamide-beta-riboside <=> Nicotinamide. Nicotinamide-beta-riboside + Orthophosphate <=> Nicotinamide + alpha-D-Ribose 1-phosphate (R02294, EC 2.4.2.1). Catalysed by purine-nucleoside phosphorylase: deoD.
Nicotinamide-beta-riboside <=> Nicotinamide D-ribonucleotide. Nicotinamide D-ribonucleotide + H2O <=> Nicotinamide-beta-riboside + Orthophosphate (R02323, EC 3.1.3.5). Catalysed by 5'/3'-nucleotidase: surE.
Nicotinamide D-ribonucleotide <=> NAD+. ATP + Nicotinamide D-ribonucleotide <=> Diphosphate + NAD+ (R00137, EC 2.7.7.18). Catalysed by nicotinate-nucleotide adenylyltransferase: HMPREF4655_21527.
Deoxyuridine <=> dUMP. dUMP + H2O <=> Deoxyuridine + Orthophosphate (R02102, EC 3.1.3.5). Catalysed by 5'/3'-nucleotidase: surE.
Deoxyuridine <=> Uracil. Deoxyuridine + Orthophosphate <=> Uracil + 2-Deoxy-D-ribose 1-phosphate (R02484, EC 2.4.2.1). Catalysed by purine-nucleoside phosphorylase: deoD.
beta-D-Fructose 6-phosphate <=> alpha-D-Glucose 6-phosphate. alpha-D-Glucose 6-phosphate <=> beta-D-Fructose 6-phosphate (R02740, EC 5.3.1.9). Catalysed by glucose-6-phosphate isomerase: pgi.
2-Deoxy-D-ribose 1-phosphate <=> 2-Deoxy-D-ribose 5-phosphate (R02749, EC 5.4.2.7). Catalysed by phosphopentomutase: deoB.
3-Oxoacyl-[acyl-carrier protein] <=> (3R)-3-Hydroxyacyl-[acyl-carrier protein]. (3R)-3-Hydroxyacyl-[acyl-carrier protein] + NADP+ <=> 3-Oxoacyl-[acyl-carrier protein] + NADPH + H+ (R02767, EC 1.1.1.100). Catalysed by 3-oxoacyl-[acyl-carrier protein] reductase: fabG.
(3R)-3-Hydroxyacyl-[acyl-carrier protein] <=> trans-2,3-Dehydroacyl-[acyl-carrier protein]. (3R)-3-Hydroxyacyl-[acyl-carrier protein] <=> trans-2,3-Dehydroacyl-[acyl-carrier protein] + H2O (R10208, EC 4.2.1.59). Catalysed by 3-hydroxyacyl-[acyl-carrier-protein] dehydratase: fabZ.
UDP-N-acetylmuramoyl-L-alanine <=> UDP-N-acetylmuramoyl-L-alanyl-D-glutamate. ATP + UDP-N-acetylmuramoyl-L-alanine + D-Glutamate <=> ADP + Orthophosphate + UDP-N-acetylmuramoyl-L-alanyl-D-glutamate (R02783, EC 6.3.2.9). Catalysed by UDP-N-acetylmuramoylalanine--D-glutamate ligase: murD (HMPREF4655_21110).
UDP-N-acetylmuramoyl-L-alanyl-gamma-D-glutamyl-L-lysine <=> UDPMurNAc(oyl-L-Ala-D-gamma-Glu-L-Lys-D-Ala-D-Ala). ATP + UDP-N-acetylmuramoyl-L-alanyl-gamma-D-glutamyl-L-lysine + D-Alanyl-D-alanine <=> ADP + Orthophosphate + UDPMurNAc(oyl-L-Ala-D-gamma-Glu-L-Lys-D-Ala-D-Ala) (R04573, EC 6.3.2.10). Catalysed by UDP-N-acetylmuramoyl-tripeptide--D-alanyl-D-alanine ligase: HMPREF4655_20860.
UDPMurNAc(oyl-L-Ala-D-gamma-Glu-L-Lys-D-Ala-D-Ala) <=> MurAc(oyl-L-Ala-D-gamma-Glu-L-Lys-D-Ala-D-Ala)-diphospho-undecaprenol. UDPMurNAc(oyl-L-Ala-D-gamma-Glu-L-Lys-D-Ala-D-Ala) + di-trans,poly-cis-Undecaprenyl phosphate <=> UMP + MurAc(oyl-L-Ala-D-gamma-Glu-L-Lys-D-Ala-D-Ala)-diphospho-undecaprenol (R05629, EC 2.7.8.13). Catalysed by phospho-N-acetylmuramoyl-pentapeptide-transferase: mraY.
MurAc(oyl-L-Ala-D-gamma-Glu-L-Lys-D-Ala-D-Ala)-diphospho-undecaprenol <=> Undecaprenyl-diphospho-N-acetylmuramoyl-(N-acetylglucosamine)-L-alanyl-gamma-D-glutamyl-L-lysyl-D-alanyl-D-alanine. MurAc(oyl-L-Ala-D-gamma-Glu-L-Lys-D-Ala-D-Ala)-diphospho-undecaprenol + UDP-N-acetyl-alpha-D-glucosamine <=> Undecaprenyl-diphospho-N-acetylmuramoyl-(N-acetylglucosamine)-L-alanyl-gamma-D-glutamyl-L-lysyl-D-alanyl-D-alanine + UDP (R05662, EC 2.4.1.227). Catalysed by UDP-N-acetylglucosamine--N-acetylmuramyl-(pentapeptide) pyrophosphoryl-undecaprenol N-acetylglucosamine transferase: murG.
Pantetheine <=> Pantetheine 4'-phosphate. ATP + Pantetheine <=> ADP + Pantetheine 4'-phosphate (R02971, EC 2.7.1.33). Catalysed by type III pantothenate kinase: coaX.
UDP-N-acetylmuramoyl-L-alanine <=> UDP-N-acetylmuramate. ATP + UDP-N-acetylmuramate + L-Alanine <=> ADP + Orthophosphate + UDP-N-acetylmuramoyl-L-alanine (R03193, EC 6.3.2.8). Catalysed by UDP-N-acetylmuramate--alanine ligase: murC (HMPREF4655_20976).
4-Trimethylammoniobutanoate <=> Carnitine. 4-Trimethylammoniobutanoate + 2-Oxoglutarate + Oxygen <=> Carnitine + Succinate + CO2 (R02397, EC 1.14.11.1). Catalysed by gamma-butyrobetaine dioxygenase: HMPREF4655_21349.
2',3'-Cyclic AMP <=> 3'-AMP. 2',3'-Cyclic AMP + H2O <=> 3'-AMP (R03537, EC 3.1.4.16). Catalysed by 2',3'-cyclic-nucleotide 2'-phosphodiesterase / 3'-nucleotidase: HMPREF4655_20350.
3'-AMP <=> Adenosine. 3'-AMP + H2O <=> Adenosine + Orthophosphate (R01562, EC 3.1.3.6). Catalysed by 2',3'-cyclic-nucleotide 2'-phosphodiesterase / 3'-nucleotidase: HMPREF4655_20350; 5'/3'-nucleotidase: surE.
2',3'-Cyclic UMP <=> 3'-UMP. 2',3'-Cyclic UMP + H2O <=> 3'-UMP (R03538, EC 3.1.4.16). Catalysed by 2',3'-cyclic-nucleotide 2'-phosphodiesterase / 3'-nucleotidase: HMPREF4655_20350.
3'-UMP <=> Uridine. 3'-UMP + H2O <=> Uridine + Orthophosphate (R01877, EC 3.1.3.6). Catalysed by 2',3'-cyclic-nucleotide 2'-phosphodiesterase / 3'-nucleotidase: HMPREF4655_20350; 5'/3'-nucleotidase: surE.
Carbamate <=> Carbamoyl phosphate. ATP + Carbamate <=> ADP + Carbamoyl phosphate (R01395, EC 6.3.5.5). Catalysed by carbamoyl-phosphate synthase large subunit: carB; carbamoyl-phosphate synthase small subunit: carA.
D-Allose 6-phosphate <=> D-Allulose 6-phosphate (R09030, EC 5.3.1.6). Catalysed by ribose 5-phosphate isomerase B: rpiB.
Selenophosphoric acid <=> L-Selenocysteinyl-tRNA(Sec). L-Seryl-tRNA(Sec) + Selenophosphoric acid <=> L-Selenocysteinyl-tRNA(Sec) + Orthophosphate (R08219, EC 2.9.1.1). Catalysed by L-seryl-tRNA(Ser) seleniumtransferase: HMPREF4655_20110.
Linoleate <=> Phosphatidylcholine. Phosphatidylcholine + H2O <=> 1-Acyl-sn-glycero-3-phosphocholine + Linoleate (R07064, EC 3.1.1.4). Catalysed by phospholipase A1/A2: HMPREF4655_21105.
Glutaminyl-tRNA <=> L-Glutamyl-tRNA(Gln). Glutaminyl-tRNA + L-Glutamate + Orthophosphate + ADP <=> L-Glutamyl-tRNA(Gln) + L-Glutamine + ATP + H2O (R03905, EC 6.3.5.7). Catalysed by aspartyl-tRNA(Asn)/glutamyl-tRNA(Gln) amidotransferase subunit A: gatA (HMPREF4655_20765); aspartyl-tRNA(Asn)/glutamyl-tRNA(Gln) amidotransferase subunit B: gatB (HMPREF4655_20942); aspartyl-tRNA(Asn)/glutamyl-tRNA(Gln) amidotransferase subunit C: gatC (HMPREF4655_21209).
L-Glutamyl-tRNA(Gln) <=> L-Glutamate. ATP + L-Glutamate + tRNA(Gln) <=> AMP + Diphosphate + L-Glutamyl-tRNA(Gln) (R03651, EC 6.1.1.24). Catalysed by nondiscriminating glutamyl-tRNA synthetase: gltX.
2',3'-Cyclic CMP <=> 3'-CMP. 2',3'-Cyclic CMP + H2O <=> 3'-CMP (R03929, EC 3.1.4.16). Catalysed by 2',3'-cyclic-nucleotide 2'-phosphodiesterase / 3'-nucleotidase: HMPREF4655_20350.
3'-CMP <=> Cytidine. 3'-CMP + H2O <=> Cytidine + Orthophosphate (R02370, EC 3.1.3.6). Catalysed by 2',3'-cyclic-nucleotide 2'-phosphodiesterase / 3'-nucleotidase: HMPREF4655_20350; 5'/3'-nucleotidase: surE.
L-Selenocystathionine <=> Selenohomocysteine. L-Selenocystathionine + H2O <=> Selenohomocysteine + Ammonia + Pyruvate (R04941, EC 4.4.1.13). Catalysed by cysteine-S-conjugate beta-lyase: metC.
L-Selenomethionine <=> Selenomethionyl-tRNA(Met). ATP + L-Selenomethionine + tRNA(Met) <=> AMP + Diphosphate + Selenomethionyl-tRNA(Met) (R04773, EC 6.1.1.10). Catalysed by methionyl-tRNA synthetase: metG (HMPREF4655_21227).
2',3'-Cyclic GMP <=> Guanosine 3'-phosphate. 2',3'-Cyclic GMP + H2O <=> Guanosine 3'-phosphate (R05135, EC 3.1.4.16). Catalysed by 2',3'-cyclic-nucleotide 2'-phosphodiesterase / 3'-nucleotidase: HMPREF4655_20350.
Guanosine 3'-phosphate <=> Guanosine. Guanosine 3'-phosphate + H2O <=> Guanosine + Orthophosphate (R02148, EC 3.1.3.6). Catalysed by 2',3'-cyclic-nucleotide 2'-phosphodiesterase / 3'-nucleotidase: HMPREF4655_20350; 5'/3'-nucleotidase: surE.
1-(1-Alkenyl)-sn-glycero-3-phosphoethanolamine <=> O-1-Alk-1-enyl-2-acyl-sn-glycero-3-phosphoethanolamine. O-1-Alk-1-enyl-2-acyl-sn-glycero-3-phosphoethanolamine + H2O <=> 1-(1-Alkenyl)-sn-glycero-3-phosphoethanolamine + Carboxylate (R07379, EC 3.1.1.4). Catalysed by phospholipase A1/A2: HMPREF4655_21105.
L-Allothreonine <=> L-2-Amino-3-oxobutanoic acid. L-Allothreonine + NADP+ <=> L-2-Amino-3-oxobutanoic acid + NADPH + H+ (R10851, EC 1.1.1.381). Catalysed by 3-hydroxy acid dehydrogenase / malonic semialdehyde reductase: HMPREF4655_21286.
(S)-2-Aminobutanoate <=> 2-Oxobutanoate. (S)-2-Aminobutanoate + 2-Oxoglutarate <=> 2-Oxobutanoate + L-Glutamate (R10991, EC 2.6.1.42). Catalysed by branched-chain amino acid aminotransferase: ilvE.
H. pylori KDO2-lipid IVA <=> Stearoyl-KDO2-lipid IVA. Octadecanoyl-[acyl-carrier protein] + H. pylori KDO2-lipid IVA <=> Stearoyl-KDO2-lipid IVA + Acyl-carrier protein (R12193, EC 2.3.1.-). Catalysed by Kdo2-lipid IVA lauroyltransferase/acyltransferase: HMPREF4655_20522.
Stearoyl-KDO2-lipid IVA <=> H. pylori KDO2-lipid A. Tetradecanoyl-[acp] + Stearoyl-KDO2-lipid IVA <=> H. pylori KDO2-lipid A + Acyl-carrier protein (R12194, EC 2.3.1.-). Catalysed by Kdo2-lipid IVA 3' secondary acyltransferase: HMPREF4655_20512.
Acyl-[acyl-carrier protein] <=> Acyl phosphate. Acyl-[acyl-carrier protein] + Orthophosphate <=> Acyl phosphate + Acyl-carrier protein (R12240, EC 2.3.1.274). Catalysed by phosphate acyltransferase: plsX (HMPREF4655_20441).
Acyl-[acyl-carrier protein] + Malonyl-[acyl-carrier protein] <=> 3-Oxoacyl-[acyl-carrier protein] + CO2 + Acyl-carrier protein (R02768, EC 2.3.1.179). Catalysed by 3-oxoacyl-[acyl-carrier-protein] synthase II: fabF.

Other genes on the map:
ccoN (HMPREF4655_20387): cytochrome c oxidase, cbb3-type, subunit I [K00404; EC 7.1.1.9]
ccoO (HMPREF4655_20388): cytochrome c oxidase, cbb3-type, subunit II [K00405]
ccoP (HMPREF4655_20390): cytochrome c oxidase, cbb3-type, subunit III [K00406]
HMPREF4655_20389: cytochrome c oxidase, cbb3-type, CcoQ subunit [K00407]
petA (HMPREF4655_20171): ubiquinol-cytochrome c reductase, iron-sulfur subunit [K00411; EC 7.1.1.8]
HMPREF4655_20172: Cytochrome b(C-terminal)/b6/petD [K00412]
HMPREF4655_20173: cytochrome C [K00413]
atpB (HMPREF4655_20767): ATP synthase F0, A subunit [K02108]
HMPREF4655_21325: ATP synthase F0, B subunit [K02109]
HMPREF4655_21326: F0F1 ATP synthase subunit B' [K02109]
atpE (HMPREF4655_21402): ATP synthase F0, C subunit [K02110]
atpA (HMPREF4655_21323): ATP synthase F1, alpha subunit [K02111; EC 7.1.2.2, 7.2.2.1]
atpD (HMPREF4655_21321): ATP synthase F1, beta subunit [K02112; EC 7.1.2.2, 7.2.2.1]
atpC (HMPREF4655_21320): ATP synthase F1, epsilon subunit [K02114]
atpG (HMPREF4655_21322): ATP synthase F1, gamma subunit [K02115]
rfaC (HMPREF4655_20521): lipopolysaccharide heptosyltransferase I [K02841; EC 2.4.99.23]
rfaF (HMPREF4655_21381): lipopolysaccharide heptosyltransferase II [K02843; EC 2.4.99.24]
HMPREF4655_20653: O-antigen polymerase [K02847; EC 2.4.99.26]
HMPREF4655_20008: glycosyltransferase, family 8 [K03279; EC 2.4.1.58]
HMPREF4655_20402: glycosyltransferase, family 8 [K03279; EC 2.4.1.58]
HMPREF4655_20177: penicillin-binding protein, transpeptidase domain protein [K03587; EC 3.4.16.4]
HMPREF4655_21004: penicillin-binding protein, 1A family [K05366; EC 2.4.99.28, 3.4.16.4]
mrdA (HMPREF4655_20186): penicillin-binding protein 2 [K05515; EC 3.4.16.4]
HMPREF4655_21418: cytochrome C-553 [K08738]

Modules complete in this genome:
Cysteine biosynthesis, serine => cysteine (M00021)
Shikimate pathway, phosphoenolpyruvate + erythrose-4P => chorismate (M00022)
Tryptophan biosynthesis, chorismate => tryptophan (M00023)
Adenine ribonucleotide biosynthesis, IMP => ADP,ATP (M00049)
Guanine ribonucleotide biosynthesis, IMP => GDP,GTP (M00050)
Pyrimidine ribonucleotide biosynthesis, UMP => UDP/UTP,CDP/CTP (M00052)
Cytochrome c oxidase, cbb3-type (M00156)
Deoxyribonucleotide biosynthesis, ADP/GDP/CDP/UDP => dATP/dGTP/dCTP/dUTP (M00053)
CMP-KDO biosynthesis, ribulose-5P => CMP-KDO (M00063)
ADP-LDmanHep biosynthesis, sedoheptulose-7P => ADP-LDmanHep (M00064)
NADH:quinone oxidoreductase, prokaryotes (M00144)
Citrate cycle, first carbon oxidation, oxaloacetate => 2-oxoglutarate (M00010)
PRPP biosynthesis, ribose-5P => PRPP (M00005)
Pentose phosphate pathway, non-oxidative phase, fructose-6P => ribose-5P (M00007)
Entner-Doudoroff pathway, glucose-6P => glyceraldehyde-3P + pyruvate (M00008)
Threonine biosynthesis, aspartate => homoserine => threonine (M00018)
Coenzyme A biosynthesis, pantothenate => CoA (M00120)
Heme biosynthesis, plants and bacteria, glutamate => heme (M00121)
Biotin biosynthesis, pimeloyl-ACP/CoA => biotin (M00123)
Cytochrome bc1 complex respiratory unit (M00151)
UDP-Glc biosynthesis, Glc => UDP-Glc (M00549)
F-type ATPase, prokaryotes and chloroplasts (M00157)
Phosphate acetyltransferase-acetate kinase pathway, acetyl-CoA => acetate (M00579)
Fatty acid biosynthesis, initiation (M00082)
Fatty acid biosynthesis, elongation (M00083)
Pyruvate oxidation, pyruvate => acetyl-CoA (M00307)
Phosphatidylethanolamine (PE) biosynthesis, PA => PS => PE (M00093)
KDO2-lipid A biosynthesis, Raetz pathway, non-LpxL-LpxM type (M00866)
KDO2-lipid A modification pathway (M00867)
Menaquinone biosynthesis, modified futalosine pathway (M00931)
Pyrimidine deoxyribonucleotide biosynthesis, UDP => dTTP (M00938)
Proline degradation, proline => glutamate (M00970)
UDP-GlcNAc biosynthesis, prokaryotes, Fru-6P => UDP-GlcNAc (M00909)
Thiamine salvage pathway, HMP/HET => TMP (M00899)
UDP-MurNAc biosynthesis, Fru-6P => UDP-MurNAc (M00995)
GDP-L-Fuc biosynthesis, GDP-Man => GDP-L-Fuc (M01016)
PreQ1 biosynthesis, GTP => 7-Aminomethyl-7-deazaguanine (M00988)
CMP-Pse5Ac7Ac biosynthesis, UDP-GlcNAc => CMP-Pse5Ac7Ac (M01007)

Related pathways:
Glycolysis / Gluconeogenesis; Citrate cycle (TCA cycle); Pentose phosphate pathway; Pentose and glucuronate interconversions; Fructose and mannose metabolism; Galactose metabolism; Fatty acid biosynthesis; Fatty acid degradation; Secondary bile acid biosynthesis; Ubiquinone and other terpenoid-quinone biosynthesis; Oxidative phosphorylation; Arginine biosynthesis; Purine metabolism; Pyrimidine metabolism; Alanine, aspartate and glutamate metabolism; Glycine, serine and threonine metabolism; Monobactam biosynthesis; Cysteine and methionine metabolism; Valine, leucine and isoleucine degradation; Valine, leucine and isoleucine biosynthesis; Lysine biosynthesis; Lysine degradation; Arginine and proline metabolism; Phenylalanine metabolism; Benzoate degradation; Tryptophan metabolism; Phenylalanine, tyrosine and tryptophan biosynthesis; Novobiocin biosynthesis; beta-Alanine metabolism; Taurine and hypotaurine metabolism; Selenocompound metabolism; Cyanoamino acid metabolism; D-Amino acid metabolism; Glutathione metabolism; Starch and sucrose metabolism; Amino sugar and nucleotide sugar metabolism; Streptomycin biosynthesis; Lipopolysaccharide biosynthesis; O-Antigen nucleotide sugar biosynthesis; Exopolysaccharide biosynthesis; Peptidoglycan biosynthesis; Teichoic acid biosynthesis; Glycerolipid metabolism; Glycerophospholipid metabolism; Ether lipid metabolism; alpha-Linolenic acid metabolism; Pyruvate metabolism; Aminobenzoate degradation; Glyoxylate and dicarboxylate metabolism; Propanoate metabolism; Styrene degradation; Butanoate metabolism; One carbon pool by folate; Methane metabolism; Carbon fixation by Calvin cycle; Other carbon fixation pathways; Thiamine metabolism; Riboflavin metabolism; Vitamin B6 metabolism; Nicotinate and nicotinamide metabolism; Pantothenate and CoA biosynthesis; Biotin metabolism; Folate biosynthesis; Porphyrin metabolism; Terpenoid backbone biosynthesis; Nitrogen metabolism; Sulfur metabolism; Biosynthesis of various plant secondary metabolites
